Amino sugar and nucleotide sugar metabolism - Clostridium botulinum A Hall
KEGG pathway cbh00520
Organism: Clostridium botulinum A Hall (Prokaryotes > Bacteria > Clostridia > Clostridium)
Projected from a reference pathway through KEGG orthologs, so not all of it need apply to this organism.
Only part of this genome's gene assignments is listed here.
Class: Metabolism > Glycan biosynthesis and metabolism

[UDP-MurNAc biosynthesis, Fru-6P => UDP-MurNAc (module M00995, complete in this genome)]
Step 1: D-Fructose 6-phosphate => D-Glucosamine 6-phosphate. L-Glutamine + D-Fructose 6-phosphate <=> L-Glutamate + D-Glucosamine 6-phosphate (R00768, EC 2.6.1.16). Catalysed by glutamine---fructose-6-phosphate transaminase (isomerizing): glmS (CLC_3355).
Step 2: D-Glucosamine 6-phosphate <=> alpha-D-Glucosamine 1-phosphate. alpha-D-Glucosamine 1-phosphate <=> D-Glucosamine 6-phosphate (R02060, EC 5.4.2.10). Catalysed by phosphoglucosamine mutase: glmM (CLC_3365).
Step 3: alpha-D-Glucosamine 1-phosphate => N-Acetyl-alpha-D-glucosamine 1-phosphate. Acetyl-CoA + alpha-D-Glucosamine 1-phosphate <=> CoA + N-Acetyl-alpha-D-glucosamine 1-phosphate (R05332, EC 2.3.1.157). Catalysed by bifunctional UDP-N-acetylglucosamine pyrophosphorylase / glucosamine-1-phosphate N-acetyltransferase: glmU (CLC_3523).
Step 4: N-Acetyl-alpha-D-glucosamine 1-phosphate => UDP-N-acetyl-alpha-D-glucosamine. UTP + N-Acetyl-alpha-D-glucosamine 1-phosphate <=> Diphosphate + UDP-N-acetyl-alpha-D-glucosamine (R00416, EC 2.7.7.23). Catalysed by bifunctional UDP-N-acetylglucosamine pyrophosphorylase / glucosamine-1-phosphate N-acetyltransferase: glmU.
Step 5: UDP-N-acetyl-alpha-D-glucosamine => UDP-N-acetyl-3-(1-carboxyvinyl)-D-glucosamine. Phosphoenolpyruvate + UDP-N-acetyl-alpha-D-glucosamine <=> UDP-N-acetyl-3-(1-carboxyvinyl)-D-glucosamine + Orthophosphate (R00660, EC 2.5.1.7). Catalysed by UDP-N-acetylglucosamine 1-carboxyvinyltransferase: murA-1 (CLC_0207), murA-2 (CLC_3545).
Step 6: UDP-N-acetyl-3-(1-carboxyvinyl)-D-glucosamine => UDP-N-acetylmuramate. UDP-N-acetylmuramate + NAD+ <=> UDP-N-acetyl-3-(1-carboxyvinyl)-D-glucosamine + NADH + H+ (R03191, EC 1.3.1.98). Catalysed by UDP-N-acetylmuramate dehydrogenase: murB (CLC_3321). Alternatively: UDP-N-acetylmuramate + NADP+ <=> UDP-N-acetyl-3-(1-carboxyvinyl)-D-glucosamine + NADPH + H+ (R03192, EC 1.3.1.98). Catalysed by UDP-N-acetylmuramate dehydrogenase: murB.

[UDP-Glc biosynthesis, Glc => UDP-Glc (module M00549, complete in this genome)]
Step 1: alpha-D-Glucose => alpha-D-Glucose 6-phosphate. ATP + alpha-D-Glucose <=> ADP + alpha-D-Glucose 6-phosphate (R01786, EC 2.7.1.2). Catalysed by glucokinase: CLC_1631.
Step 2: alpha-D-Glucose 6-phosphate <=> D-Glucose 1-phosphate. D-Glucose 1-phosphate <=> alpha-D-Glucose 6-phosphate (R00959, EC 5.4.2.2). Catalysed by phosphoglucomutase: CLC_3018, CLC_3618.
Step 3: D-Glucose 1-phosphate <=> UDP-glucose. UTP + D-Glucose 1-phosphate <=> Diphosphate + UDP-glucose (R00289, EC 2.7.7.9). Catalysed by UTP--glucose-1-phosphate uridylyltransferase: galU (CLC_3016).

[UDP-Galf biosynthesis, UDP-Glc => UDP-Galf (module M01004, complete in this genome)]
Step 1: UDP-glucose <=> UDP-alpha-D-galactose (R00291, EC 5.1.3.2). Catalysed by UDP-glucose 4-epimerase: CLC_2043, CLC_2552, galE (CLC_2653).
Step 2: UDP-alpha-D-galactose <=> UDP-alpha-D-galactofuranose (R00505, EC 5.4.99.9). Catalysed by UDP-galactopyranose mutase: glf (CLC_2558).

[GDP-Man biosynthesis, Fru-6P => GDP-Man (module M01000, partly present)]
Step 1: D-Fructose 6-phosphate <=> D-Mannose 6-phosphate. D-Mannose 6-phosphate <=> D-Fructose 6-phosphate (R00772, EC 5.3.1.8). Catalysed by mannose-6-phosphate isomerase: manA (CLC_0468).
Step 2: D-Mannose 6-phosphate <=> D-Mannose 1-phosphate. Reaction R01818.
Step 3: D-Mannose 1-phosphate <=> GDP-mannose. GTP + D-Mannose 1-phosphate <=> Diphosphate + GDP-mannose (R00885, EC 2.7.7.13). Catalysed by mannose-1-phosphate guanylyltransferase: CLC_0150.

[Further reactions]
* D-Glucosamine 6-phosphate => D-Fructose 6-phosphate. D-Glucosamine 6-phosphate + H2O <=> D-Fructose 6-phosphate + Ammonia (R00765, EC 3.5.99.6). Catalysed by glucosamine-6-phosphate deaminase: nagB (CLC_2710).
* UDP-N-acetyl-alpha-D-glucosamine <=> UDP-N-acetyl-D-mannosamine (R00420, EC 5.1.3.14). Catalysed by UDP-N-acetylglucosamine 2-epimerase (non-hydrolysing): mnaA (CLC_0196).
* Chitin => N-Acetyl-D-glucosamine. Chitin + H2O <=> N-Acetyl-D-glucosamine + Chitin (R01206, EC 3.2.1.14). Catalysed by chitinase: CLC_0785, chiA (CLC_1109), CLC_1134, CLC_2709.
* N-Acetyl-D-glucosamine 6-phosphate => D-Glucosamine 6-phosphate. N-Acetyl-D-glucosamine 6-phosphate + H2O <=> D-Glucosamine 6-phosphate + Acetate (R02059, EC 3.5.1.25). Catalysed by N-acetylglucosamine-6-phosphate deacetylase: nagA (CLC_2711).
* N-Acetyl-D-glucosamine => N-Acetyl-D-glucosamine 6-phosphate. Protein N(pi)-phospho-L-histidine + N-Acetyl-D-glucosamine <=> Protein histidine + N-Acetyl-D-glucosamine 6-phosphate (R05199, EC 2.7.1.193). Catalysed by sugar PTS system EIIA component: CLC_0330, CLC_0338, CLC_0349; N-acetylglucosamine PTS system EIICBA or EIICB component: nagE (CLC_2715).
* Chitin => Chitobiose. Chitin + H2O <=> Chitobiose + Chitin (R02334, EC 3.2.1.14). Catalysed by chitinase: CLC_0785, chiA, CLC_1134, CLC_2709.
* N-Acetylmuramic acid 6-phosphate <=> N-Acetyl-D-glucosamine 6-phosphate. (R)-Lactate + N-Acetyl-D-glucosamine 6-phosphate <=> N-Acetylmuramic acid 6-phosphate + H2O (R08555, EC 4.2.1.126). Catalysed by N-acetylmuramic acid 6-phosphate etherase: murQ (CLC_1381).
* N-Acetylmuramate => N-Acetylmuramic acid 6-phosphate. N-Acetylmuramate + Protein N(pi)-phospho-L-histidine <=> N-Acetylmuramic acid 6-phosphate + Protein histidine (R08559, EC 2.7.1.192). Catalysed by sugar PTS system EIIA component: CLC_0330, CLC_0338, CLC_0349.
* alpha-D-Glucose 6-phosphate <=> beta-D-Fructose 6-phosphate (R02740, EC 5.3.1.9). Catalysed by glucose-6-phosphate isomerase: pgi (CLC_3221).
* alpha-D-Glucose 6-phosphate <=> D-Fructose 6-phosphate (R13199, EC 5.3.1.9). Catalysed by glucose-6-phosphate isomerase: pgi.
* D-Glucose 1-phosphate <=> CDP-glucose. CTP + D-Glucose 1-phosphate <=> Diphosphate + CDP-glucose (R00956, EC 2.7.7.33). Catalysed by glucose-1-phosphate cytidylyltransferase: rfbF (CLC_2592).
* D-Glucose 1-phosphate => dTDP-glucose. dTTP + D-Glucose 1-phosphate <=> Diphosphate + dTDP-glucose (R02328, EC 2.7.7.24). Catalysed by glucose-1-phosphate thymidylyltransferase: CLC_1999.
* UDP-L-arabinose <=> UDP-L-arabinofuranose (R09009, EC 5.4.99.9). Catalysed by UDP-galactopyranose mutase: glf.
* D-Mannose => D-Mannose 6-phosphate. Protein N(pi)-phospho-L-histidine + D-Mannose <=> Protein histidine + D-Mannose 6-phosphate (R02630, EC 2.7.1.191). Catalysed by mannose PTS system EIID component: CLC_2721.
* D-Glucose => alpha-D-Glucose 6-phosphate. Protein N(pi)-phospho-L-histidine + D-Glucose <=> Protein histidine + alpha-D-Glucose 6-phosphate (R02738, EC 2.7.1.199). Catalysed by sugar PTS system EIIA component: CLC_0330, CLC_0338, CLC_0349; maltose/glucose PTS system EIICB component: CLC_0327, CLC_0347; glucose PTS system EIICBA or EIICB component: ptsG (CLC_1364), CLC_2628.

[Modules complete in this genome]
* UDP-Glc biosynthesis, Glc => UDP-Glc (M00549)
* UDP-GlcNAc biosynthesis, prokaryotes, Fru-6P => UDP-GlcNAc (M00909)
* UDP-MurNAc biosynthesis, Fru-6P => UDP-MurNAc (M00995)
* UDP-Galf biosynthesis, UDP-Glc => UDP-Galf (M01004)
